Model Exported from COBRA Toolbox (hongzhonglu/yeast_GEM_multi_omics_analysis): Pentose phosphate pathway
Organism: Saccharomyces cerevisiae S288C
13 reactions and 19 genes.

1. phosphoglucomutase
   D-glucose 6-phosphate ⇌ D-glucose 1-phosphate  (cytoplasm)
   Genes: PGM2 [YMR105C] or PGM1 [YKL127W]

2. phosphopentomutase
   alpha-D-ribose 1-phosphate(2-) ⇌ ribose-5-phosphate  (cytoplasm)
   Genes: PGM1 [YKL127W] or PGM2 [YMR105C] or PRM15 [YMR278W]

3. phosphoribosylpyrophosphate synthetase
   ATP + ribose-5-phosphate → AMP + H+ + PRPP  (cytoplasm)
   Genes: (PRS1 [YKL181W] and PRS2 [YER099C]) or (PRS1 [YKL181W] and PRS3 [YHL011C]) or (PRS1 [YKL181W] and PRS4 [YBL068W]) or (PRS2 [YER099C] and PRS5 [YOL061W]) or (PRS4 [YBL068W] and PRS5 [YOL061W])

4. ribose-5-phosphate isomerase
   D-ribulose 5-phosphate ⇌ ribose-5-phosphate  (cytoplasm)
   Genes: RKI1 [YOR095C]

5. transketolase 1
   D-xylulose 5-phosphate + ribose-5-phosphate ⇌ glyceraldehyde 3-phosphate + sedoheptulose 7-phosphate  (cytoplasm)
   Genes: TKL2 [YBR117C] or TKL1 [YPR074C]

6. transaldolase
   glyceraldehyde 3-phosphate + sedoheptulose 7-phosphate ⇌ D-erythrose 4-phosphate + D-fructose 6-phosphate  (cytoplasm)
   Genes: NQM1 [YGR043C] or TAL1 [YLR354C]

7. transketolase 2
   D-erythrose 4-phosphate + D-xylulose 5-phosphate ⇌ D-fructose 6-phosphate + glyceraldehyde 3-phosphate  (cytoplasm)
   Genes: TKL2 [YBR117C] or TKL1 [YPR074C]

8. D-Gluconate:NADP+ 5-oxidoreductase
   H+ + NADPH + 5-dehydro-D-gluconate → NADP(+) + D-gluconate  (cytoplasm)

9. glucose 6-phosphate dehydrogenase
   D-glucose 6-phosphate + NADP(+) → 6-O-phosphono-D-glucono-1,5-lactone + H+ + NADPH  (cytoplasm)
   Genes: ZWF1 [YNL241C]

10. 6-phosphogluconolactonase
   6-O-phosphono-D-glucono-1,5-lactone + H2O → 6-phospho-D-gluconate + H+  (cytoplasm)
   Genes: SOL4 [YGR248W] or SOL3 [YHR163W]

11. phosphogluconate dehydrogenase
   6-phospho-D-gluconate + NADP(+) → CO2 + D-ribulose 5-phosphate + NADPH  (cytoplasm)
   Genes: GND2 [YGR256W] or GND1 [YHR183W]

12. ribulose 5-phosphate 3-epimerase
   D-ribulose 5-phosphate ⇌ D-xylulose 5-phosphate  (cytoplasm)
   Genes: RPE1 [YJL121C]

13. 6-phosphogluconate phosphatase
   6-phospho-D-gluconate + H2O → phosphate + D-gluconate  (cytoplasm)
   Note: metabolites observed in metabolomics data (PR #156) | model.S(610,3928) curated (PR #222)

Genes: SOL4, SOL3, ZWF1, PGM2, PGM1, GND2, GND1, PRM15, PRS1, PRS2, PRS3, PRS4, PRS5, RKI1, RPE1, NQM1, TAL1, TKL2, TKL1